54571.0 (lanl/friendlyNets): Folate biosynthesis
Organism: Streptomyces venezuelae
13 reactions and 16 genes.
The model file names no subsystems; reactions are grouped by the subsystem or pathway that their identifiers have in BiGG, VMH, KEGG or MetaCyc, so a group may be only a fragment of its pathway.

1. chorismate:L-glutamine aminotransferase, EC 2.6.1.85
   L-Glutamine + Chorismate <=> L-Glutamate + ADC  (cytosol)
   Genes: WP_015032352.1 or WP_015034836.1

2. 7,8-dihydropteroate:L-glutamate ligase (ADP-forming), EC 6.3.2.12, 6.3.2.17
   ATP + L-Glutamate + Dihydropteroate => ADP + Phosphate + H+ + Dihydrofolate  (cytosol)
   Genes: WP_015033596.1 and WP_015033596.1

3. Tetrahydrofolate:L-glutamate gamma-ligase (ADP-forming), EC 6.3.2.17
   ATP + L-Glutamate + Tetrahydrofolate => THF-L-glutamate + ADP + Phosphate + H+  (cytosol)
   Genes: WP_015033596.1

4. 4-amino-4-deoxychorismate pyruvate-lyase, EC 4.1.3.38
   ADC => Pyruvate + H+ + ABEE  (cytosol)
   Genes: WP_015033471.1 or WP_015032351.1

5. 2-amino-4-hydroxy-6-hydroxymethyl-7,8-dihydropteridine-diphosphate:4-aminobenzoate 2-amino-4-hydroxydihydropteridine-6-methenyltransferase, EC 2.5.1.15
   ABEE + 2-Amino-4-hydroxy-6-hydroxymethyl-7-8-dihydropteridinediphosphate => PPi + H+ + Dihydropteroate  (cytosol)
   Genes: WP_015034454.1 or WP_041664258.1 or WP_015034451.1

6. 2-amino-4-hydroxy-6-hydroxymethyl-7,8-dihydropteridine:4-aminobenzoate 2-amino-4-hydroxydihydropteridine-6-methenyltransferase, EC 2.5.1.15
   ABEE + 6-hydroxymethyl dihydropterin <=> H2O + Dihydropteroate  (cytosol)
   Genes: WP_015034454.1 or WP_041664258.1 or WP_015034451.1

7. GTP 8,9-hydrolase, EC 3.5.4.16
   H2O + GTP => Formamidopyrimidine nucleoside triphosphate  (cytosol)
   Genes: WP_015036881.1 or WP_015034456.1

8. formamidopyrimidine nucleoside triphosphate amidohydrolase, EC 3.5.4.16
   Formamidopyrimidine nucleoside triphosphate + H2O <=> 2,5-Diaminopyrimidine nucleoside triphosphate + Formate + H+  (cytosol)
   Genes: WP_015036881.1 or WP_015034456.1

9. 2,5-Diaminopyrimidine nucleoside triphosphate mutase, EC 3.5.4.16
   2,5-Diaminopyrimidine nucleoside triphosphate <=> 2,5-Diamino-6-(5'-triphosphoryl-3',4'-trihydroxy-2'-oxopentyl)- amino-4-oxopyrimidine  (cytosol)
   Genes: WP_015036881.1 or WP_015034456.1

10. 2-Amino-4-hydroxy-6-(erythro-1,2,3-trihydroxypropyl) dihydropteridine triphosphate hydrolase, EC 3.5.4.16
   2,5-Diamino-6-(5'-triphosphoryl-3',4'-trihydroxy-2'-oxopentyl)- amino-4-oxopyrimidine => 7,8-Dihydroneopterin 3'-triphosphate + H2O  (cytosol)
   Genes: WP_015033201.1 or WP_015036881.1 or WP_015034456.1

11. 2-Amino-4-hydroxy-6-(erythro-1,2,3-trihydroxypropyl) dihydropteridine triphosphate phosphohydrolase (alkaline optimum), EC 3.1.3.1
   3 H2O + 7,8-Dihydroneopterin 3'-triphosphate => 3 Phosphate + 3 H+ + Dihydroneopterin  (cytosol)
   Genes: WP_015032927.1 or WP_233447901.1 or WP_015036550.1 or WP_015032070.1

12. 2-amino-4-hydroxy-6-(D-erythro-1,2,3-trihydroxypropyl)-7,8-dihydropteridine glycolaldehyde-lyase, EC 4.1.2.25
   Dihydroneopterin <=> Glycolaldehyde + 6-hydroxymethyl dihydropterin  (cytosol)
   Genes: WP_015034453.1

13. ATP:2-amino-4-hydroxy-6-hydroxymethyl-7,8-dihydropteridine 6'-pyrophosphotransferase, EC 2.7.6.3
   ATP + 6-hydroxymethyl dihydropterin => AMP + H+ + 2-Amino-4-hydroxy-6-hydroxymethyl-7-8-dihydropteridinediphosphate  (cytosol)
   Genes: WP_015034454.1

Genes: WP_015034454.1, WP_041664258.1, WP_015034451.1, WP_015034453.1, WP_015033201.1, WP_015036881.1, WP_015034456.1, WP_015032927.1, WP_233447901.1, WP_015036550.1, WP_015032070.1, WP_015033471.1, WP_015032351.1, WP_015032352.1, WP_015034836.1, WP_015033596.1